A KEGG organism pathway
Organism: Nakamurella sp. PAMC28650 (Prokaryotes > Bacteria > Actinomycetota > Nakamurella)
Projected from a reference pathway through KEGG orthologs, so not all of it need apply to this organism.

Reactions:
  2-Hydroxymuconate <=> gamma-Oxalocrotonate (R03966, EC 5.3.2.6). Catalysed by 4-oxalocrotonate tautomerase: H7F38_14915.
  2-Hydroxy-5-methyl-cis,cis-muconate <=> 2-Oxo-5-methyl-cis-muconate (R05389, EC 5.3.2.6). Catalysed by 4-oxalocrotonate tautomerase: H7F38_14915.
  trans-3-Hydroxycinnamate => trans-2,3-Dihydroxycinnamate. trans-3-Hydroxycinnamate + Oxygen + NADH + H+ <=> trans-2,3-Dihydroxycinnamate + H2O + NAD+ (R06787, EC 1.14.13.127). Catalysed by 3-(3-hydroxy-phenyl)propionate hydroxylase: H7F38_13635.
  4-Methylbenzyl alcohol => p-Tolualdehyde. 4-Methylbenzyl alcohol + NAD+ <=> p-Tolualdehyde + NADH + H+ (R05282, EC 1.1.1.90). Catalysed by aryl-alcohol dehydrogenase: H7F38_22100.
  2-Methylbenzyl alcohol => 2-Methylbenzaldehyde. 2-Methylbenzyl alcohol + NAD+ <=> 2-Methylbenzaldehyde + NADH + H+ (R05348, EC 1.1.1.90). Catalysed by aryl-alcohol dehydrogenase: H7F38_22100.
  3-Methylbenzyl alcohol => 3-Methylbenzaldehyde. 3-Methylbenzyl alcohol + NAD+ <=> 3-Methylbenzaldehyde + NADH + H+ (R05347, EC 1.1.1.90). Catalysed by aryl-alcohol dehydrogenase: H7F38_22100.
  2-Oxo-2,3-dihydrofuran-5-acetate => 3-Oxoadipate. 2-Oxo-2,3-dihydrofuran-5-acetate + H2O <=> 3-Oxoadipate (R02991, EC 3.1.1.24). Catalysed by 3-oxoadipate enol-lactonase: pcaD (H7F38_21065).
  Benzyl alcohol => Benzaldehyde. Benzyl alcohol + NAD+ <=> Benzaldehyde + NADH + H+ (R01763, EC 1.1.1.90). Catalysed by aryl-alcohol dehydrogenase: H7F38_22100.
  3,4-Dihydroxybenzoate => 3-Carboxy-cis,cis-muconate. 3,4-Dihydroxybenzoate + Oxygen <=> 3-Carboxy-cis,cis-muconate (R01631, EC 1.13.11.3). Catalysed by protocatechuate 3,4-dioxygenase, alpha subunit: pcaG (H7F38_21075); protocatechuate 3,4-dioxygenase, beta subunit: pcaH (H7F38_21080).
  3-Carboxy-cis,cis-muconate => 2-Carboxy-2,5-dihydro-5-oxofuran-2-acetate. 2-Carboxy-2,5-dihydro-5-oxofuran-2-acetate <=> 3-Carboxy-cis,cis-muconate (R03307, EC 5.5.1.2). Catalysed by 3-carboxy-cis,cis-muconate cycloisomerase: H7F38_21070.
  2-Carboxy-2,5-dihydro-5-oxofuran-2-acetate => 2-Oxo-2,3-dihydrofuran-5-acetate. 2-Carboxy-2,5-dihydro-5-oxofuran-2-acetate <=> 2-Oxo-2,3-dihydrofuran-5-acetate + CO2 (R03470, EC 4.1.1.44). Catalysed by 4-carboxymuconolactone decarboxylase: H7F38_21060.
  4-Hydroxybenzoate => 3,4-Dihydroxybenzoate. 4-Hydroxybenzoate + Oxygen + NADPH + H+ <=> 3,4-Dihydroxybenzoate + NADP+ + H2O (R01298, EC 1.14.13.2). Catalysed by p-hydroxybenzoate 3-monooxygenase: H7F38_21095.
  Cyclohexanone => epsilon-Caprolactone. Cyclohexanone + Oxygen + NADPH + H+ <=> epsilon-Caprolactone + NADP+ + H2O (R02231, EC 1.14.13.22). Catalysed by cyclohexanone monooxygenase: H7F38_01100.
  Adipate semialdehyde => Adipate. Adipate semialdehyde + NADP+ + H2O <=> Adipate + NADPH + H+ (R05099, EC 1.2.1.4). Catalysed by NADP-dependent aldehyde dehydrogenase: H7F38_03500.
  2,4-Dichlorophenol => 3,5-Dichlorocatechol. 2,4-Dichlorophenol + Oxygen + NADPH + H+ <=> 3,5-Dichlorocatechol + NADP+ + H2O (R03997, EC 1.14.13.20). Catalysed by 2,4-dichlorophenol 6-monooxygenase: H7F38_04265.
  4-Chlorophenol => 4-Chlorocatechol. 4-Chlorophenol + Oxygen + NADPH + H+ <=> 4-Chlorocatechol + NADP+ + H2O (R05441, EC 1.14.13.20). Catalysed by 2,4-dichlorophenol 6-monooxygenase: H7F38_04265.
  3-(3-Hydroxyphenyl)propanoic acid => 3-(2,3-Dihydroxyphenyl)propanoate. 3-(3-Hydroxyphenyl)propanoic acid + Oxygen + NADH + H+ <=> 3-(2,3-Dihydroxyphenyl)propanoate + H2O + NAD+ (R06786, EC 1.14.13.127). Catalysed by 3-(3-hydroxy-phenyl)propionate hydroxylase: H7F38_13635.
  1-Hydroxymethylnaphthalene => 1-Naphthaldehyde. 1-Hydroxymethylnaphthalene + NAD+ <=> 1-Naphthaldehyde + NADH + H+ (R06917, EC 1.1.1.1). Catalysed by alcohol dehydrogenase, propanol-preferring: adhP (H7F38_18850), H7F38_18900.
  (2-Naphthyl)methanol => 2-Naphthaldehyde. (2-Naphthyl)methanol + NAD+ <=> 2-Naphthaldehyde + NADH + H+ (R06927, EC 1.1.1.1). Catalysed by alcohol dehydrogenase, propanol-preferring: adhP, H7F38_18900.

This pathway is Degradation of aromatic compounds - Nakamurella sp. PAMC28650.
KEGG pathway naka01220
Class: Pathway map

Microorganisms are known to be capable of degrading diverse chemical substances including man-made chemicals in the environment that are mostly aromatic compounds. This diagram illustrates combination patterns of reaction modules for biodegradation of aromatic compounds, consisting of three main types of ring dihydroxylation modules, followed by meta- or ortho-cleavage modules, together with an optional preprocessing module for converting methyl group to carboxyl group on the aromatic ring.
